One subsystem of EcuniculiEC3 (maureencarey/paradigm), a genome-scale metabolic model of an organism or community that the file does not name: 7 reactions and 1 gene.
The model file names no subsystems; reactions are grouped by the subsystem or pathway that their identifiers have in BiGG, VMH, KEGG or MetaCyc, so a group may be only a fragment of its pathway.

1. Phosphatidylserine transport via ABC system (n-C14:0, periplasm)
   ATP [cytosol] + H2O [cytosol] + Phosphatidylserine (ditetradecanoyl, n-C14:0) [cytosol] → ADP [cytosol] + H+ [cytosol] + Phosphate [cytosol] + Phosphatidylserine (ditetradecanoyl, n-C14:0) [periplasm]
   Genes: AEWR_030150-t26_1-p1

2. Phosphatidylserine transport via ABC system (n-C18:0, periplasm)
   ATP [cytosol] + H2O [cytosol] + Phosphatidylserine (dioctadecanoyl, n-C18:0) [cytosol] → ADP [cytosol] + H+ [cytosol] + Phosphate [cytosol] + Phosphatidylserine (dioctadecanoyl, n-C18:0) [periplasm]
   Genes: AEWR_030150-t26_1-p1

3. Phosphatidylserine transport via ABC system (n-C14:1, periplasm)
   ATP [cytosol] + H2O [cytosol] + Phosphatidylserine (ditetradec-7-enoyl, n-C14:1) [cytosol] → ADP [cytosol] + H+ [cytosol] + Phosphate [cytosol] + Phosphatidylserine (ditetradec-7-enoyl, n-C14:1) [periplasm]
   Genes: AEWR_030150-t26_1-p1

4. Phosphatidylserine transport via ABC system (n-C16:1, periplasm)
   ATP [cytosol] + H2O [cytosol] + Phosphatidylserine (dihexadec-9-enoyl, n-C16:1) [cytosol] → ADP [cytosol] + H+ [cytosol] + Phosphate [cytosol] + Phosphatidylserine (dihexadec-9-enoyl, n-C16:1) [periplasm]
   Genes: AEWR_030150-t26_1-p1

5. Phosphatidylserine transport via ABC system (n-C12:0, periplasm)
   ATP [cytosol] + H2O [cytosol] + Phosphatidylserine (didodecanoyl, n-C12:0) [cytosol] → ADP [cytosol] + H+ [cytosol] + Phosphate [cytosol] + Phosphatidylserine (didodecanoyl, n-C12:0) [periplasm]
   Genes: AEWR_030150-t26_1-p1

6. Phosphatidylserine transport via ABC system (n-C16:0, periplasm)
   ATP [cytosol] + H2O [cytosol] + Phosphatidylserine (dihexadecanoyl, n-C16:0) [cytosol] → ADP [cytosol] + H+ [cytosol] + Phosphate [cytosol] + Phosphatidylserine (dihexadecanoyl, n-C16:0) [periplasm]
   Genes: AEWR_030150-t26_1-p1

7. Phosphatidylserine transport via ABC system (n-C18:1, periplasm)
   ATP [cytosol] + H2O [cytosol] + Phosphatidylserine (dioctadec-11-enoyl, n-C18:1) [cytosol] → ADP [cytosol] + H+ [cytosol] + Phosphate [cytosol] + Phosphatidylserine (dioctadec-11-enoyl, n-C18:1) [periplasm]
   Genes: AEWR_030150-t26_1-p1

Subsystem: Transport, Inner Membrane